One subsystem of AGORA2 Escherichia coli KTE193, a genome-scale metabolic model of Escherichia coli KTE193, version 2.01: 3 reactions and 2 genes.

1. 3-oxoadipyl-CoA thiolase, EC 2.3.1.174
   Coenzyme A + 3-Oxoadipyl-CoA => Acetyl-CoA + Succinyl-CoA  (cytosol)

2. 1,2-dihydrodihydroxybenzoate dehydrogenase, EC 1.3.1.25
   cis-1,2-dihydroxycyclohexa-3,5-diene-1-carboxylate + Nicotinamide adenine dinucleotide => Catechol + Carbon dioxide + proton + Nicotinamide adenine dinucleotide - reduced  (cytosol)
   Genes: WP_000347651.1

3. benzoylformate carboxy-lyase
   Benzoylformate + proton <=> Benzaldehyde + Carbon dioxide  (cytosol)
   Genes: A13W_RS21285

Subsystem: Benzoate degradation